Cholesterol metabolism in Enterococcus faecalis B1586
Subsystem of AGORA2 Enterococcus faecalis B1586, a genome-scale metabolic model of Enterococcus faecalis B1586, version 2.01. It holds 4 reactions and 5 genes.

1. Dimethylallyltranstransferase, EC 2.5.1.1
   Dimethylallyl diphosphate + Isopentenyl diphosphate -> Geranyl diphosphate + Diphosphate  (cytosol)
   Genes: unknown gene and S99_RS14115 and unknown genes

2. Geranyltranstransferase, EC 2.5.1.10
   Geranyl diphosphate + Isopentenyl diphosphate -> Farnesyl diphosphate + Diphosphate  (cytosol)
   Genes: unknown genes and S99_RS14115

3. Farnesyltranstransferase, EC 2.5.1.29
   Farnesyl diphosphate + Isopentenyl diphosphate -> 2-trans,6-trans,10-trans-geranylgeranyl diphosphate(3-) + Diphosphate  (cytosol)
   Genes: (S99_RS19365 or S99_RS09115) or S99_RS09110

4. Farnesyltranstransferase (Trans, Trans, Cis-Geranylgeranyl Diphosphate-Generating), EC 2.5.1.-
   Farnesyl diphosphate + Isopentenyl diphosphate -> Diphosphate + trans,trans,cis-Geranylgeranyl diphosphate  (cytosol)
   Genes: S99_RS05385

Genes: S99_RS14115, S99_RS19365, S99_RS09115, S99_RS09110, S99_RS05385